A KEGG organism pathway
Organism: Streptomyces sp. VB1 (Prokaryotes > Bacteria > Actinomycetota > Streptomyces)
Projected from a reference pathway through KEGG orthologs, so not all of it need apply to this organism.
Only part of this genome's gene assignments is listed here.

Reactions
5-Carboxy-2-pentenoyl-CoA => (3S)-3-Hydroxyadipyl-CoA. 5-Carboxy-2-pentenoyl-CoA + H2O <=> (3S)-3-Hydroxyadipyl-CoA (R06942, EC 4.2.1.17). Catalysed by 3-hydroxyacyl-CoA dehydrogenase / enoyl-CoA hydratase / 3-hydroxybutyryl-CoA epimerase: OH133_03905.
(3S)-3-Hydroxyadipyl-CoA => 3-Oxoadipyl-CoA. (3S)-3-Hydroxyadipyl-CoA + NAD+ <=> 3-Oxoadipyl-CoA + NADH + H+ (R06941, EC 1.1.1.35). Catalysed by 3-hydroxyacyl-CoA dehydrogenase / enoyl-CoA hydratase / 3-hydroxybutyryl-CoA epimerase: OH133_03905.

This pathway is Caprolactam degradation - Streptomyces sp. VB1.
KEGG pathway stvb00930
Class: Metabolism > Xenobiotics biodegradation and metabolism
